reduced_model_S5 (LewisLabUCSD/iCHO3K), a genome-scale metabolic model of an organism or community that the file does not name: subsystems with one or two reactions

- H+ + h2o + o2 + l-methionine <-> ammonium + hydrogen peroxide + 4-methylthio-2-oxobutanoate in the cytosol. GAUGE-R00648, encoded by LOC100753207 or Znf692 or Il4i1.
Subsystem: METHIONINE METABOLISM

- NADP+ + xylitol c5h12o5 -> H+ + NADPH + aldehydo-d-xylose in the cytosol. xylitol reductase (EC 1.1.1.21, 1.1.1.307), encoded by Akr1b1 or Akr1b8.
Subsystem: PENTOSE AND GLUCURONATE INTERCONVERSIONS

- 4 h2o + hyaluronan -> 2 n-acetyl-d-glucosamine + 2 d-glucuronate in the lysosome. Hyaluronidase, encoded by Hyal4 or Hyal3 or Hyal2 or Hyal1.
- 4 h2o + hyaluronan -> 2 n-acetyl-d-glucosamine + 2 d-glucuronate in the extracellular space. Hyaluronidase, extracellular, encoded by Hyal4 or Hyal3 or Hyal2 or Hyal1.
Subsystem: GLYCAN AND GLYCOSAMINOGLYCAN METABOLISM

- NADPH + dehydroascorbate -> NADP+ + l-ascorbate in the cytosol. dehydroascorbate reductase, encoded by Glrx or Glrx2 or Gsto1.
- 2 reduced glutathione + dehydroascorbate -> oxidized glutathione + l-ascorbate in the cytosol. Glutathione dehydrogenase (dehydroascorbate reductase) (EC 1.8.5.1), encoded by Gsto1.
Subsystem: ASCORBATE AND ALDARATE METABOLISM

- H+ + o2 + NADPH + calciol; (+)-vitamin d3 -> h2o + NADP+ + 25-hydroxyvitamin d3 in the cytosol. Vitamin D3 25-hydroxylase (EC 1.14.13.159), encoded by LOC100772751.
- H+ + o2 + NADPH + 25-hydroxyvitamin d3 -> h2o + NADP+ + 1-alpha,25-dihydroxyvitamin d3 in the cytosol. 1-alpha hydroxylation of 25-hydroxy vitamin D, encoded by LOC100751280 or LOC100760414.
Subsystem: VITAMIN D METABOLISM

- H+ + o2 + NADPH + limnen c -> h2o + NADP+ + perillyl alcohol in the cytosol. cytochrome P450 2C9 (EC 1.14.13.49), encoded by (LOC100754462 or LOC100754177 or LOC100753681) and Por.
Subsystem: LIMONENE AND PINENE DEGRADATION

- o2 + 2 n-(omega)-hydroxyarginine <-> 2 l-citrulline + 2 nitric oxide in the cytosol. N-(omega)-Hydroxyarginine,NADPH:oxygen oxidoreductase (nitric-oxide-forming), encoded by LOC100752211 or LOC103158988 or LOC100773531.
Subsystem: AMINO ACID DERIVATIVE

- H+ + sulfite + mercaptopyruvate -> pyruvate + hydroxidodioxidosulfidosulfate(1-) in the cytosol. 3-mercaptopyruvate sulfurtransferase, encoded by Mpst.
Subsystem: CYSTEINE METABOLISM

- h2o + CoA + NAD+ + FAD + pentadecanoyl coenzyme a -> acetyl-coa + H+ + NADH + FADH2 + c13:0 fatty acyl-coa in the mitochondrion. Beta oxidation of long chain fatty acid (odd chain), encoded by Acadvl and Hadha and Hadhb.
Subsystem: FATTY ACID OXIDATION